MetaCyc:D-galactose detoxification in Arabidopsis thaliana
Subsystem of Model Exported from COBRA Toolbox (emilpaulitz/PCM), a genome-scale metabolic model of Arabidopsis thaliana. It holds 3 reactions and 6 genes.

reaction | equation | compartment | EC | gene rule | PMID
UDPG epimerase | UDP-Glucose <=> UDP-alpha-D-galactose | chloroplast | 5.1.3.2 | - | -
UTP:alpha-D-galactose-1-phosphate uridylyltransferase | Uridine triphosphate + alpha-D-Galactose 1-phosphate <=> Diphosphate, Pyrophosphate + UDP-alpha-D-galactose + H+, proton | chloroplast | 2.7.7.10, 2.7.7.64 | Potri.002G077400 or Potri.005G183200 or Potri.019G034400 or Potri.006G233200 | -
ATP:alpha-D-galactose 1-phosphotransferase | Adenosine 5-triphosphate + H+, proton + alpha-D-Galactose <=> Adenosine 5-diphosphate + alpha-D-Galactose 1-phosphate | chloroplast | 2.7.1.6 | Potri.008G102800 or Potri.010G148100 | -